One subsystem of GCA_014931415.1 (dienerlab/2026_strain_course), a genome-scale metabolic model of an organism or community that the file does not name: 9 reactions and 2 genes.

reaction | equation | compartment | EC | gene rule | PMID
L-Aspartate:2-oxoglutarate aminotransferase | 2-Oxoglutarate + L-Aspartate <=> Oxaloacetate + L-Glutamate | cytosol | 2.6.1.1, 2.6.1.57, 2.6.1.27 | CP063121_1_1202 or CP063121_1_1426 | -
L-Tryptophan:2-oxoglutarate aminotransferase | 2-Oxoglutarate + L-Tryptophan <=> L-Glutamate + Indolepyruvate | cytosol | 2.6.1.1, 2.6.1.57, 2.6.1.27 | CP063121_1_1202 or CP063121_1_1426 | -
L-Phenylalanine:2-oxoglutarate aminotransferase | 2-Oxoglutarate + L-Phenylalanine <=> L-Glutamate + Phenylpyruvate | cytosol | 2.6.1.1, 2.6.1.57, 2.6.1.27 | CP063121_1_1202 or CP063121_1_1426 | -
L-Tyrosine:2-oxoglutarate aminotransferase | 2-Oxoglutarate + L-Tyrosine <=> L-Glutamate + p-hydroxyphenylpyruvate | cytosol | 2.6.1.1, 2.6.1.57, 2.6.1.27 | CP063121_1_1202 or CP063121_1_1426 | -
L-Cysteine:2-oxoglutarate aminotransferase | 2-Oxoglutarate + L-Cysteine <=> L-Glutamate + Mercaptopyruvate | cytosol | 2.6.1.1, 2.6.1.57, 2.6.1.27 | CP063121_1_1202 or CP063121_1_1426 | -
L-Cysteate:2-oxoglutarate aminotransferase | 2-Oxoglutarate + L-Cysteate <=> L-Glutamate + 3-Sulfopyruvate | cytosol | 2.6.1.1, 2.6.1.57, 2.6.1.27 | CP063121_1_1202 or CP063121_1_1426 | -
3-Sulfino-L-alanine:2-oxoglutarate aminotransferase | 2-Oxoglutarate + 3-Sulfinoalanine <=> L-Glutamate + 3-Sulfinopyruvate | cytosol | 2.6.1.1, 2.6.1.57, 2.6.1.27 | CP063121_1_1202 or CP063121_1_1426 | -
5-Hydroxy-L-tryptophan:2-oxoglutarate aminotransferase | 2-Oxoglutarate + 5-Hydroxy-L-tryptophan <=> L-Glutamate + 5-Hydroxyindolepyruvate | cytosol | 2.6.1.1, 2.6.1.57, 2.6.1.27 | CP063121_1_1202 or CP063121_1_1426 | -
L-erythro-4-Hydroxyglutamate:2-oxoglutarate aminotransferase | 2-Oxoglutarate + (2S,4R)-2-amino-4-hydroxypentanedioate <=> L-Glutamate + (2R)-2-hydroxy-4-oxopentanedioate | cytosol | 2.6.1.1, 2.6.1.57, 2.6.1.27 | CP063121_1_1202 or CP063121_1_1426 | -

Genes: CP063121_1_1202, CP063121_1_1426

Subsystem: L-tryptophan degradation IV (via indole-3-lactate)